Skeletal Muscle ['T1(81405)'] (ACabbia/tissueModels-distance): Transport
Organism: an organism or community that the file does not name
53 reactions and 22 genes.
The model file names no subsystems; reactions are grouped by the subsystem or pathway that their identifiers have in BiGG, VMH, KEGG or MetaCyc, so a group may be only a fragment of its pathway.

1. L-arabinitol transport via passive diffusion (ABTti)
   L-arabinitol [cytoplasm] => L-arabinitol [extracellular space]

2. L-arginine transport via diffusion (extracellular to cytosol) (ARGtiDF)
   L-argininium(1+) [extracellular space] => L-argininium(1+) [cytoplasm]
   Genes: HGNC:11057 or HGNC:11060 or HGNC:11061 or HGNC:14679

3. CoA transporter (COAtm)
   coenzyme A(4-) [cytoplasm] <=> coenzyme A(4-) [mitochondrion]
   Genes: HGNC:10986

4. formate mitochondrial transport (FORt2m)
   formate [mitochondrion] <=> formate [cytoplasm]

5. fatty acid transport via diffusion (HDCEAtr)
   palmitoleate [extracellular space] <=> palmitoleate [cytoplasm]
   Genes: HGNC:10996

6. Isoleucine mitochondrial transport (ILEt5m)
   L-isoleucine [cytoplasm] <=> L-isoleucine [mitochondrion]

7. L-lysine transport via diffusion (extracellular to cytosol) (LYStiDF)
   L-lysinium(1+) [extracellular space] => L-lysinium(1+) [cytoplasm]
   Genes: HGNC:11057 or HGNC:11060 or HGNC:11061 or HGNC:14679

8. ornithine transport via diffusion (extracellular to cytosol) (ORNtiDF)
   ornithine [extracellular space] => ornithine [cytoplasm]
   Genes: HGNC:11057 or HGNC:11060 or HGNC:11061

9. Mitochondrial Carrier (MC) TCDB:2.A.29.2.2 (r0821)
   fumarate(2-) [cytoplasm] + succinate(2-) [mitochondrion] <=> fumarate(2-) [mitochondrion] + succinate(2-) [cytoplasm]

10. transport of succinate by diffusion (SUCCTD)
   succinate(2-) [peroxisome] <=> succinate(2-) [cytoplasm]

11. Free diffusion (r0838)
   ammonium [cytoplasm] <=> ammonium [mitochondrion]

12. Mitochondrial Carrier (MC) TCDB:2.A.29.7.2 (r0913)
   isocitrate(3-) [mitochondrion] + (S)-malate(2-) [cytoplasm] <=> isocitrate(3-) [cytoplasm] + (S)-malate(2-) [mitochondrion]
   Genes: HGNC:10979

13. folate transport by folate receptors (r0963)
   folic acid [extracellular space] => folic acid [cytoplasm]
   Genes: HGNC:3791 or HGNC:3793 or HGNC:3795

14. folate transport via anion exchange (FOLt2le)
   folic acid [extracellular space] + hydroxide ion [cytoplasm] <=> folic acid [cytoplasm] + hydroxide ion [extracellular space]

15. 5-methyltetrahydrofolate transport via anion exchange (5MTHFt2le)
   5-methyltetrahydrofolate(2-) [extracellular space] + hydroxide ion [cytoplasm] <=> 5-methyltetrahydrofolate(2-) [cytoplasm] + hydroxide ion [extracellular space]

16. Postulated transport reaction (r1291)
   propionyl-CoA(4-) [cytoplasm] <=> propionyl-CoA(4-) [mitochondrion]

17. Utilized transport (r1493)
   glutathionate(1-) [cytoplasm] => glutathionate(1-) [extracellular space]

18. Major Facilitator(MFS) TCDB:2.A.1.4.5 (r2473)
   D-glucopyranose 6-phosphate(2-) [cytoplasm] + hydrogenphosphate [endoplasmic reticulum] => D-glucopyranose 6-phosphate(2-) [endoplasmic reticulum] + hydrogenphosphate [cytoplasm]
   Genes: HGNC:4061

19. transport of palmitoylcoa into peroxisomes (C16txc)
   ATP(4-) [cytoplasm] + water [cytoplasm] + palmitoyl-CoA(4-) [cytoplasm] => ADP(3-) [cytoplasm] + proton [cytoplasm] + hydrogenphosphate [cytoplasm] + palmitoyl-CoA(4-) [peroxisome]
   Genes: HGNC:61

20. transport of acetylcarnitine from peroxisomes to cytosol (C2tcx)
   O-acetyl-L-carnitine [peroxisome] <=> O-acetyl-L-carnitine [cytoplasm]
   Genes: HGNC:1421

21. Mitochondrial Carrier (MC) TCDB:2.A.29.8.3 (r2433)
   O-acetyl-L-carnitine [cytoplasm] + (R)-carnitine [mitochondrion] => O-acetyl-L-carnitine [mitochondrion] + (R)-carnitine [cytoplasm]
   Genes: HGNC:1421

22. Facilitated diffusion (r1001)
   (R)-carnitine [cytoplasm] + O-palmitoleoylcarnitine [mitochondrion] <=> (R)-carnitine [mitochondrion] + O-palmitoleoylcarnitine [cytoplasm]

23. Mitochondrial Carrier (MC) TCDB:2.A.29.8.3 (r2436)
   (R)-carnitine [mitochondrion] + (R)-oleoylcarnitine [cytoplasm] => (R)-carnitine [cytoplasm] + (R)-oleoylcarnitine [mitochondrion]
   Genes: HGNC:1421

24. reversible transport of  L-Carnitine in peroxisome (CRNrtx)
   (R)-carnitine [cytoplasm] <=> (R)-carnitine [peroxisome]

25. transport of hexadecanedioc acid by diffusion (HEXDIACTD)
   hexadecanedioic acid [cytoplasm] <=> hexadecanedioic acid [endoplasmic reticulum]

26. uptake of vaccenic acid by cells (OCT11EFATP)
   ATP(4-) [cytoplasm] + coenzyme A(4-) [cytoplasm] + trans-vaccenate [extracellular space] => AMP(2-) [cytoplasm] + (11E)-octadecenoyl-CoA(4-) [cytoplasm] + diphosphate(3-) [cytoplasm]
   Genes: HGNC:10995 or HGNC:10996 or HGNC:10997 or HGNC:10998 or HGNC:11000

27. folate uptake into the enterocytes (FOLTle)
   folic acid [extracellular space] + proton [extracellular space] => folic acid [cytoplasm] + proton [cytoplasm]
   Genes: HGNC:30521

28. transport of palmitoyl coA into the enterocytes (PMTCOAFABP1tc)
   palmitoyl-CoA(4-) [cytoplasm] <=> palmitoyl-CoA(4-) [endoplasmic reticulum]
   Genes: HGNC:3555

29. TAGHSTDe
   triglyceride [cytoplasm] => triglyceride [extracellular space]

30. transport of DHAP into cytosol (DHAPtc)
   glycerone phosphate(2-) [mitochondrion] => glycerone phosphate(2-) [cytoplasm]

31. transport of ferrous iron into blood (FE3MTP1)
   iron(3+) [cytoplasm] => iron(3+) [extracellular space]
   Genes: HGNC:10909

32. glycerol-3-phopshate transport, cytoplasm (GLYC3Ptmc)
   sn-glycerol 3-phosphate(2-) [mitochondrion] <=> sn-glycerol 3-phosphate(2-) [cytoplasm]

33. glycerol 3-phosphate transport (glyc3pte)
   sn-glycerol 3-phosphate(2-) [extracellular space] <=> sn-glycerol 3-phosphate(2-) [cytoplasm]

34. difussion of glycerol accross the brush border membrane (GLYCTDle)
   glycerol [extracellular space] <=> glycerol [cytoplasm]

35. release of heme into the blood (PHEMEe)
   ferroheme b [cytoplasm] => ferroheme b [extracellular space]

36. diffusion of putriscine into the endothelial cells (PTCRTD)
   1,4-butanediammonium [extracellular space] <=> 1,4-butanediammonium [cytoplasm]

37. SPMTDe
   spermidine(3+) [extracellular space] <=> spermidine(3+) [cytoplasm]

38. Transport of 3-methyl-2-oxopentanoate (3MOPte)
   3-methyl-2-oxovalerate [extracellular space] <=> 3-methyl-2-oxovalerate [cytoplasm]

39. dCMP transport (dcmpt)
   dCMP(2-) [extracellular space] <=> dCMP(2-) [cytoplasm]

40. arachidate transport (ARACHFATPtc)
   arachidate [extracellular space] + ATP(4-) [cytoplasm] + coenzyme A(4-) [cytoplasm] => AMP(2-) [cytoplasm] + icosanoyl-CoA [cytoplasm] + diphosphate(3-) [cytoplasm]
   Genes: HGNC:10995 or HGNC:10996 or HGNC:10997 or HGNC:10998

41. cysteine transport by SNAT4 (CYSSNAT4te)
   L-cysteine [extracellular space] + sodium(1+) [extracellular space] <=> L-cysteine [cytoplasm] + sodium(1+) [cytoplasm]
   Genes: HGNC:14679

42. methionine transport by B0AT2 (METB0AT2tc)
   L-methionine [extracellular space] + sodium(1+) [extracellular space] <=> L-methionine [cytoplasm] + sodium(1+) [cytoplasm]
   Genes: HGNC:14679

43. hexadecanoate transport by FAT (HDCAFAPMtc)
   palmitate [extracellular space] => palmitate [cytoplasm]
   Genes: HGNC:1663 or HGNC:4433

44. lignocerate transport by FAT (LGNCFATtc)
   lignocerate [extracellular space] => lignocerate [cytoplasm]
   Genes: HGNC:1663 or HGNC:4433

45. octadecanoate tranport by FAT (OCDCAFAPMtc)
   stearate [extracellular space] => stearate [cytoplasm]
   Genes: HGNC:1663 or HGNC:4433

46. stearate transport (OCDCAFATPtc)
   ATP(4-) [cytoplasm] + coenzyme A(4-) [cytoplasm] + stearate [extracellular space] => AMP(2-) [cytoplasm] + diphosphate(3-) [cytoplasm] + stearoyl-CoA(4-) [cytoplasm]
   Genes: HGNC:10995 or HGNC:10996 or HGNC:10997 or HGNC:10998 or HGNC:11000

47. octadecenoate transport (OCDCEAFATPtc)
   ATP(4-) [cytoplasm] + coenzyme A(4-) [cytoplasm] + oleate [extracellular space] => AMP(2-) [cytoplasm] + oleoyl-CoA(4-) [cytoplasm] + diphosphate(3-) [cytoplasm]
   Genes: HGNC:10995 or HGNC:10998

48. myristate transport (TTDCAFATPtc)
   ATP(4-) [cytoplasm] + coenzyme A(4-) [cytoplasm] + myristate [extracellular space] => AMP(2-) [cytoplasm] + diphosphate(3-) [cytoplasm] + myristoyl-CoA(4-) [cytoplasm]
   Genes: HGNC:10996 or HGNC:10997 or HGNC:10998

49. H2O2itr
   hydrogen peroxide [endoplasmic reticulum] <=> hydrogen peroxide [cytoplasm]

50. hexanoate transport via diffusion (HXt)
   hexanoate [extracellular space] <=> hexanoate [cytoplasm]

51. C160 transport into the mitochondria (C60CRNt)
   O-hexanoylcarnitine [cytoplasm] => O-hexanoylcarnitine [mitochondrion]
   Genes: HGNC:1421

52. C160 transport into the mitochondria (C100CRNt)
   O-decanoylcarnitine [cytoplasm] => O-decanoylcarnitine [mitochondrion]
   Genes: HGNC:1421

53. transport into the mitochondria (carnitine) (C120CRNt)
   O-lauroyl-L-carnitine [cytoplasm] => O-lauroyl-L-carnitine [mitochondrion]
   Genes: HGNC:1421

Genes: HGNC:11057, HGNC:11060, HGNC:11061, HGNC:14679, HGNC:10986, HGNC:10996, HGNC:10979, HGNC:3791, HGNC:3793, HGNC:3795, HGNC:1421, HGNC:4061, HGNC:61, HGNC:10995, HGNC:10997, HGNC:10998, HGNC:11000, HGNC:30521, HGNC:3555, HGNC:10909, HGNC:1663, HGNC:4433